Selenoamino acid metabolism in Lactobacillus rhamnosus ATCC 21052
Subsystem of AGORA2 Lactobacillus rhamnosus ATCC 21052, a genome-scale metabolic model of Lactobacillus rhamnosus ATCC 21052, version 2.01. It holds 3 reactions and 4 genes.
Reactions are grouped by the subsystem they have in other AGORA2 strains.

reaction | equation | compartment | EC | gene rule | PMID
Cystathionine Gamma-Lyase | H2O + selenomethionine <-> 2-Oxobutanoate + Methaneselenol + Ammonium | cytoplasm | 4.4.1.1 | 1002365.5.98.peg | -
Se-Adenosylselenohomocysteine Hydrolase | H2O + Se-Adenosylselenohomocysteine -> Adenosine + Selenohomocysteine | cytoplasm | 3.3.1.1 | WP_005684952.1 | -
selenocysteine synthase | Selenophosphate + L-Seryl-tRNA(Sec) -> H+ + phosphate + L-Selenocysteinyl-tRNA(Sec) | cytoplasm | 2.9.1.1 | HMPREF0541_RS05760 or HMPREF0541_RS06960 | -